One subsystem of AGORA2 Enterococcus faecalis F1, a genome-scale metabolic model of Enterococcus faecalis F1, version 2.01: 4 reactions and 4 genes.

1. Acetoacetyl Coenzyme A:Acetate Coa-Transferase, EC 6.2.1.16
   Acetoacetate + ATP + CoA => Acetoacetyl-CoA + AMP + Diphosphate  (cytosol)
   Genes: unknown gene and WO1_RS06255

2. 2-Oxobutanoate formate lyase, EC 2.3.1.54
   2-Oxobutanoate + CoA => Formate + Propanoyl-CoA  (cytosol)
   Genes: WO1_RS11740

3. Phosphate acetyltransferase, EC 2.3.1.8
   phosphate + Propanoyl-CoA => CoA + Propanoyl phosphate  (cytosol)
   Genes: WO1_RS08370

4. Propionate kinase, EC 2.7.2.1
   ADP + Propanoyl phosphate <=> ATP + Propionate  (cytosol)
   Genes: WO1_RS13185

Subsystem: Propanoate metabolism